Histidine metabolism in Listeria monocytogenes serotype 4b str. 81-0592
Subsystem of 1196160.3 (emmamglass/PATHGENN), a genome-scale metabolic model of Listeria monocytogenes serotype 4b str. 81-0592. It holds 11 reactions and 15 genes.
The model file names no subsystems; reactions are grouped by the subsystem or pathway that their identifiers have in BiGG, VMH, KEGG or MetaCyc, so a group may be only a fragment of its pathway.
Identifiers like lmf:LMOf2365_0597 are KEGG genes, often of other species, which seem to stand in for this genome's matching genes.

1. Phosphoribosyladenosine Triphosphate:Pyrophosphate Phosphoribosyltransferase, EC 2.4.2.17
   ATP + PRPP → Phosphoribosyl-ATP + PPi + H+  (cytosol)
   Genes: lmf:LMOf2365_0597 or lmf:LMOf2365_0598

2. Phosphoribosyl-Atp Pyrophosphatase, EC 3.6.1.31
   H2O + Phosphoribosyl-ATP → PPi + 2 H+ + Phosphoribosyl-AMP  (cytosol)
   Genes: lmf:LMOf2365_0590

3. 1-(5-phospho-D-ribosyl)-AMP 1,6-hydrolase, EC 3.5.4.19
   Phosphoribosyl-AMP + H2O ⇌ phosphoribosylformiminoaicar-phosphate  (cytosol)
   Genes: lmf:LMOf2365_0591

4. 1-(5-Phosphoribosyl)-5-[(5-Phosphoribosylamino)Methylideneamino]Imidazole-4-Carboxamide Ketol-Isomerase, EC 5.3.1.16
   phosphoribosylformiminoaicar-phosphate ⇌ phosphoribulosylformimino-AICAR-phosphate  (cytosol)
   Genes: cbae:COR50_10460 or lmf:LMOf2365_0593

5. GLUTAMIDOTRANS-RXN, EC 2.4.2.-, 4.1.3.-, 4.3.2.10
   phosphoribulosylformimino-AICAR-phosphate + L-Glutamine → D-erythro-imidazol-glycerol-phosphate + AICAR + L-Glutamate + H+  (cytosol)
   Genes: lmf:LMOf2365_0594 or lmf:LMOf2365_0592

6. 5-Amino-2-oxopentanoate:2-oxoglutarate aminotransferase, EC 2.6.1.9
   L-Glutamate + imidazole acetol-phosphate ⇌ 2-Oxoglutarate + L-histidinol-phosphate  (cytosol)
   Genes: lmf:LMOf2365_1954 or srd:SD10_01250

7. HISTIDPHOS-RXN, EC 3.1.3.15
   L-histidinol-phosphate + H2O → Phosphate + L-Histidinol  (cytosol)
   Genes: lmf:LMOf2365_0599 or roo:G5S37_31840

8. Histidinol dehydrogenase, EC 1.1.1.23
   L-Histidinol + NAD ⇌ NADH + H+ + L-Histidinal  (cytosol)
   Genes: lmf:LMOf2365_0596

9. Histidinal dehydrogenase, EC 1.1.1.23
   L-Histidinal + H2O + NAD ⇌ L-Histidine + NADH + 2 H+  (cytosol)
   Genes: lmf:LMOf2365_0596

10. D-erythro-1-(Imidazol-4-yl)glycerol 3-phosphate hydro-lyase, EC 4.2.1.19
   D-erythro-imidazol-glycerol-phosphate → imidazole acetol-phosphate + H2O  (cytosol)
   Genes: lmf:LMOf2365_0595

11. 4-imidazolone-5-propanoate amidohydrolase, EC 3.5.2.7
   4-Imidazolone-5-propanoate + H2O → N-Formimino-L-glutamate  (cytosol)
   Genes: cace:CACET_c32540